Pentose and glucuronate interconversions in Salmonella enterica subsp enterica serovar Enteritidis str CDC 2010K 1811
Subsystem of AGORA2 Salmonella enterica subsp enterica serovar Enteritidis str CDC 2010K 1811, a genome-scale metabolic model of Salmonella enterica subsp enterica serovar Enteritidis str CDC 2010K 1811, version 2.01. It holds 16 reactions and 18 genes.

- D-ribulose 5-phosphate(2-) <-> D-Arabinose 5-phosphate in the cytosol. arabinose-5-phosphate isomerase (EC 5.3.1.13), encoded by SEEE1811_RS40640.
- D-Altronate -> 2-Dehydro-3-deoxy-D-gluconate + H2O in the cytosol. altronate hydrolase (EC 4.2.1.7), encoded by SEEE1811_RS30815.
- 2-Dehydro-3-deoxy-D-gluconate + ATP -> 2-Dehydro-3-deoxy-D-gluconate 6-phosphate + ADP + H+ in the cytosol. 2-dehydro-3-deoxygluconokinase (EC 2.7.1.178, 2.7.1.45), encoded by SEEE1811_RS38340.
- L-arabinose <-> L-Ribulose in the cytosol. L-arabinose isomerase (EC 5.3.1.4), encoded by SEEE1811_RS38025.
- D-glucuronate <-> D-Fructuronate in the cytosol. glucuronate isomerase (D-glucuronate) (EC 5.3.1.12), encoded by SEEE1811_RS41505.
- D-Mannonate + NAD+ <-> D-Fructuronate + H+ + NADH in the cytosol. Mannonate oxidoreductase (EC 1.1.1.57), encoded by SEEE1811_RS45090 or SEEE1811_RS41510 or SEEE1811_RS41765.
- D-Galacturonate <-> D-Tagaturonate in the cytosol. glucuronate isomerase (D-galacturonate) (EC 5.3.1.12), encoded by SEEE1811_RS41505.
- 3-keto-L-gulonate-6-phosphate + H+ -> CO2 + L-Xylulose 5-phosphate in the cytosol. 3-keto-L-gulonate 6-phosphate decarboxylase (EC 4.1.1.85), encoded by SEEE1811_RS30265.
- L-Ribulose 5-phosphate <-> L-Xylulose 5-phosphate in the cytosol. L-ribulose-5-phosphate 3-epimerase (EC 5.1.3.22, 5.-.-.-), encoded by 886722.3.1278_37.peg or 886722.3.3141_38.peg or 886722.3.4064_38.peg.
- H+ + (R)-lactaldehyde + NADPH <-> (R)-propane-1,2-diol + NADP+ in the cytosol. Lacaldehyde reductase (R-propane-1,2-diol forming), NADPH (EC 1.1.1.21), encoded by SEEE1811_RS37240.
- D-Mannonate -> 2-Dehydro-3-deoxy-D-gluconate + H2O in the cytosol. D-mannonate hydrolyase (EC 4.2.1.8), encoded by SEEE1811_RS41515.
- L-Ribulose 5-phosphate <-> D-xylulose 5-phosphate(2-) in the cytosol. L-ribulose-phosphate 4-epimerase (EC 5.1.3.4), encoded by SEEE1811_RS38030.
- ATP + L-xylulose <-> ADP + H+ + L-Xylulose 1-phosphate in the cytosol. Rhamnulokinase (EC 2.7.1.5), encoded by SEEE1811_RS43475.
- aldehydo-D-xylose <-> D-xylulose in the cytosol. xylose isomerase (EC 5.3.1.5), encoded by SEEE1811_RS33735.
- 3-dehydro-L-gulonate + NADP+ <-> (4R,5S)-4,5,6-trihydroxy-2,3-dioxohexanoate + H+ + NADPH in the cytosol. 3-Dehydro-L-gulonate:NAD+ 2-oxidoreductase (EC 1.1.1.130), encoded by SEEE1811_RS33775.
- (4R,5S)-4,5,6-trihydroxy-2,3-dioxohexanoate + H+ + NADH -> 3-dehydro-L-gulonate + NAD+ in the cytosol. 2,3 dioxo-L-gulonate reductase (EC 1.1.1.-), encoded by SEEE1811_RS33775.

Genes: SEEE1811_RS33775, SEEE1811_RS40640, SEEE1811_RS30815, SEEE1811_RS38025, SEEE1811_RS38340, SEEE1811_RS41505, SEEE1811_RS30265, SEEE1811_RS37240, SEEE1811_RS45090, SEEE1811_RS41510, SEEE1811_RS41765, SEEE1811_RS41515, 886722.3.1278_37.peg, 886722.3.3141_38.peg, 886722.3.4064_38.peg, SEEE1811_RS38030, SEEE1811_RS43475, SEEE1811_RS33735